3B05 (sirno/niche_expansion_data): Transport, Outer Membrane Porin
Organism: an organism or community that the file does not name
90 reactions and 4 genes.
The model file names no subsystems; reactions are grouped by the subsystem or pathway that their identifiers have in BiGG, VMH, KEGG or MetaCyc, so a group may be only a fragment of its pathway.

- 3 Hydroxyphenylacetic acid [extracellular space] ⇌ 3 Hydroxyphenylacetic acid [periplasm]. 3 hydroxyphenylacetic acid transport via diffusion extracellular to periplasm, encoded by SEED_fig_75687_3_peg_1241.
- 4-Hydroxy-benzyl alcohol [extracellular space] ⇌ 4-Hydroxy-benzyl alcohol [periplasm]. 4-hydroxy-benzyl alcohol transport via diffusion (extracellular to periplasm), encoded by SEED_fig_75687_3_peg_2817.
- N-Acetyl-D-glucosamine [extracellular space] ⇌ N-Acetyl-D-glucosamine [periplasm]. N-Acetyl-D-glucosamine transport via diffusion (extracellular to periplasm), no gene assigned.
- O-Acetyl-L-serine [extracellular space] ⇌ O-Acetyl-L-serine [periplasm]. O-Acetyl-L-serine transport via diffusion (extracellular to periplasm), no gene assigned.
- Acetate [extracellular space] ⇌ Acetate [periplasm]. Acetate transport via diffusion (extracellular to periplasm), encoded by SEED_fig_75687_3_peg_2817.
- L-Alanine [extracellular space] ⇌ L-Alanine [periplasm]. L-alanine transport via diffusion (extracellular to periplasm), no gene assigned.
- N-Acetyl-D-glucosamine(anhydrous)N-Acetylmuramic acid [extracellular space] ⇌ N-Acetyl-D-glucosamine(anhydrous)N-Acetylmuramic acid [periplasm]. GlcNAc-anhMurNAc transport via diffusion (extracellular to periplasm), no gene assigned.
- Arsenite [extracellular space] ⇌ Arsenite [periplasm]. Arsenite transport via diffusion (extracellular to periplasm), no gene assigned.
- L-Aspartate [extracellular space] ⇌ L-Aspartate [periplasm]. L-aspartate transport via diffusion (extracellular to periplasm), no gene assigned.
- Butanesulfonate [extracellular space] ⇌ Butanesulfonate [periplasm]. Butanesulfonate transport via diffusion (extracellular to periplasm), encoded by SEED_fig_75687_3_peg_2817.
- Butyrate (n-C4:0) [extracellular space] ⇌ Butyrate (n-C4:0) [periplasm]. Butyrate transport via diffusion (extracellular to periplasm), encoded by SEED_fig_75687_3_peg_2817.
- Cadmium [extracellular space] ⇌ Cadmium [periplasm]. Cadmium (Cd+2) transport via diffusion (extracellular to periplasm), encoded by SEED_fig_75687_3_peg_2817.
- Cellobiose [extracellular space] ⇌ Cellobiose [periplasm]. Cellobiose transport transport via diffusion extracellular to periplasm, encoded by SEED_fig_75687_3_peg_1241.
- Cellobiose [periplasm] → Cellobiose [cytosol]. Cellobiose transport via permease, no gene assigned.
- Chloride [extracellular space] ⇌ Chloride [periplasm]. Chloride (Cl-1) transport via diffusion (extracellular to periplasm), encoded by SEED_fig_75687_3_peg_2817.
- Chloramphenicol [extracellular space] ⇌ Chloramphenicol [periplasm]. Chloramphenicol transport via diffusion (extracellular to periplasm), no gene assigned.
- CO2 [extracellular space] ⇌ CO2 [periplasm]. CO2 transport via diffusion (extracellular to periplasm), encoded by SEED_fig_75687_3_peg_2817.
- Co2+ [extracellular space] ⇌ Co2+ [periplasm]. Cobalt (Co+2) transport via diffusion (extracellular to periplasm), encoded by SEED_fig_75687_3_peg_2817.
- L-Carnitine [extracellular space] ⇌ L-Carnitine [periplasm]. L-carnitine transport via diffusion (extracellular to periplasm), no gene assigned.
- Cu2+ [extracellular space] ⇌ Cu2+ [periplasm]. Copper (Cu+2) transport via diffusion (extracellular to periplasm), encoded by SEED_fig_75687_3_peg_2817.
- Cu+ [extracellular space] ⇌ Cu+ [periplasm]. Copper (Cu+1) transport via diffusion (extracellular to periplasm), encoded by SEED_fig_75687_3_peg_2817.
- D-Alanine [extracellular space] ⇌ D-Alanine [periplasm]. D-Alanine transport via diffusion (extracellular to periplasm), no gene assigned.
- D Arabinose [extracellular space] ⇌ D Arabinose [periplasm]. D-arabinose transport via diffusion (extracellular to periplasm), encoded by SEED_fig_75687_3_peg_1241.
- Decanoate (n-C10:0) [extracellular space] ⇌ Decanoate (n-C10:0) [periplasm]. Decanoate transport via diffusion (extracellular to periplasm), no gene assigned.
- Doxorubicin [extracellular space] ⇌ Doxorubicin [periplasm]. Doxorubicin transport via diffusion (extracellular to periplasm), no gene assigned.
- Ethanesulfonate [extracellular space] ⇌ Ethanesulfonate [periplasm]. Ethanesulfonate transport via diffusion (extracellular to periplasm), encoded by SEED_fig_75687_3_peg_2817.
- Ethanol [extracellular space] ⇌ Ethanol [periplasm]. Ethanol transport via diffusion (extracellular to periplasm), encoded by SEED_fig_75687_3_peg_2817.
- Fe2+ [extracellular space] ⇌ Fe2+ [periplasm]. Iron (II) transport via diffusion (extracellular to periplasm), encoded by SEED_fig_75687_3_peg_2817.
- Fe3+ [extracellular space] ⇌ Fe3+ [periplasm]. Iron (III) transport via diffusion (extracellular to periplasm), encoded by SEED_fig_75687_3_peg_2817.
- Formate [extracellular space] ⇌ Formate [periplasm]. Formate transport via diffusion (extracellular to periplasm), encoded by SEED_fig_75687_3_peg_2817.
- D-Fructose [extracellular space] ⇌ D-Fructose [periplasm]. D-fructose transport via diffusion (extracellular to periplasm), no gene assigned.
- Fusidic acid [extracellular space] ⇌ Fusidic acid [periplasm]. Fusidic acid transport via diffusion (extracellular to periplasm), no gene assigned.
- Sn-Glycero-3-phosphocholine [extracellular space] ⇌ Sn-Glycero-3-phosphocholine [periplasm]. Glycero-3-phosphocholine transport via diffusion (extracellular to periplasm), no gene assigned.
- Sn-Glycero-3-phospho-1-inositol [extracellular space] ⇌ Sn-Glycero-3-phospho-1-inositol [periplasm]. Glycero-3-phospho-1-inositol transport via diffusion (extracellular to periplasm), no gene assigned.
- Glycerophosphoserine [extracellular space] ⇌ Glycerophosphoserine [periplasm]. Glycerophosphserine transport via diffusion (extracellular to periplasm), no gene assigned.
- D-Galacturonate [extracellular space] ⇌ D-Galacturonate [periplasm]. D-galacturonate transport via diffusion (extracellular to periplasm), encoded by SEED_fig_75687_3_peg_2817.
- D-Glucose [extracellular space] ⇌ D-Glucose [periplasm]. Glucose transport via diffusion (extracellular to periplasm), no gene assigned.
- D-Glucuronate [extracellular space] ⇌ D-Glucuronate [periplasm]. D-glucuronat transport via diffusion (extracellular to periplasm), encoded by SEED_fig_75687_3_peg_2817.
- L-Glutamine [extracellular space] ⇌ L-Glutamine [periplasm]. L-glutamine transport via diffusion (extracellular to periplasm), no gene assigned.
- Glycine betaine [extracellular space] ⇌ Glycine betaine [periplasm]. Glycine betaine transport via diffusion (extracellular to periplasm), no gene assigned.
- Glycerol 2-phosphate [extracellular space] ⇌ Glycerol 2-phosphate [periplasm]. Glycerol-2-phosphate transport via diffusion (extracellular to periplasm), no gene assigned.
- Glycerol [extracellular space] ⇌ Glycerol [periplasm]. Glycerol transport via diffusion (extracellular to periplasm), encoded by SEED_fig_75687_3_peg_2817.
- Glycine [extracellular space] ⇌ Glycine [periplasm]. Glycine transport via diffusion (extracellular to periplasm), no gene assigned.
- H2O [extracellular space] ⇌ H2O [periplasm]. H2O transport via diffusion (extracellular to periplasm), encoded by SEED_fig_75687_3_peg_2047 or SEED_fig_75687_3_peg_2522 or SEED_fig_75687_3_peg_2817 (can also be spontaneous).
- H2 [extracellular space] ⇌ H2 [periplasm]. Hydrogen transport via diffusion (extracellular to periplasm), encoded by SEED_fig_75687_3_peg_2817.
- H+ [extracellular space] ⇌ H+ [periplasm]. Proton transport via diffusion (extracellular to periplasm), encoded by SEED_fig_75687_3_peg_2817.
- Hexanoate (n-C6:0) [extracellular space] ⇌ Hexanoate (n-C6:0) [periplasm]. Hexanoate transport via diffusion (extracellular to periplasm), no gene assigned.
- Hypoxanthine [extracellular space] ⇌ Hypoxanthine [periplasm]. Hypoxanthine transport via diffusion (extracellular to periplasm), encoded by SEED_fig_75687_3_peg_2817.
- L-Isoleucine [extracellular space] ⇌ L-Isoleucine [periplasm]. L-isoleucine transport via diffusion (extracellular to periplasm), encoded by SEED_fig_75687_3_peg_2817.
- Isethionic acid [extracellular space] ⇌ Isethionic acid [periplasm]. Isethionate transport via diffusion (extracellular to periplasm), encoded by SEED_fig_75687_3_peg_2817.
- Potassium [extracellular space] ⇌ Potassium [periplasm]. Potassium transport via diffusion (extracellular to periplasm), encoded by SEED_fig_75687_3_peg_2817.
- L-Leucine [extracellular space] ⇌ L-Leucine [periplasm]. L-leucine transport via diffusion (extracellular to periplasm), encoded by SEED_fig_75687_3_peg_2817.
- L-Lysine [extracellular space] ⇌ L-Lysine [periplasm]. L-lysine transport via diffusion (extracellular to periplasm), encoded by SEED_fig_75687_3_peg_2817.
- Melibiose [extracellular space] ⇌ Melibiose [periplasm]. Melibiose transport via diffusion (extracellular to periplasm), no gene assigned.
- Methanol [extracellular space] ⇌ Methanol [periplasm]. Methanol transport via diffusion (extracellular to periplasm), encoded by SEED_fig_75687_3_peg_2817.
- L-Methionine [extracellular space] ⇌ L-Methionine [periplasm]. L-methionine transport via diffusion (extracellular to periplasm), no gene assigned.
- Magnesium [extracellular space] ⇌ Magnesium [periplasm]. Magnesium (Mg+2) transport via diffusion (extracellular to periplasm), encoded by SEED_fig_75687_3_peg_2817.
- Minocycline [extracellular space] ⇌ Minocycline [periplasm]. Minocycline transport via diffusion (extracellular to periplasm), no gene assigned.
- Mn2+ [extracellular space] ⇌ Mn2+ [periplasm]. Manganese (Mn+2) transport via diffusion (extracellular to periplasm), encoded by SEED_fig_75687_3_peg_2817.
- Molybdate [extracellular space] ⇌ Molybdate [periplasm]. Molybdate transport via diffusion (extracellular to periplasm), encoded by SEED_fig_75687_3_peg_2817.
- Methanesulfonate [extracellular space] ⇌ Methanesulfonate [periplasm]. Methanesulfonate transport via diffusion (extracellular to periplasm), encoded by SEED_fig_75687_3_peg_2817.
- Sodium [extracellular space] ⇌ Sodium [periplasm]. Sodium transport via diffusion (extracellular to periplasm), encoded by SEED_fig_75687_3_peg_2817.
- Ammonium [extracellular space] ⇌ Ammonium [periplasm]. Ammonia transport via diffusion (extracellular to periplasm), encoded by SEED_fig_75687_3_peg_2817 (can also be spontaneous).
- Nickel [extracellular space] ⇌ Nickel [periplasm]. Nickel transport via diffusion (extracellular to periplasm), encoded by SEED_fig_75687_3_peg_2817.
- Nitrite [extracellular space] ⇌ Nitrite [periplasm]. Nitrite transport via diffusion (extracellular to periplasm), encoded by SEED_fig_75687_3_peg_2817.
- Nitrate [extracellular space] ⇌ Nitrate [periplasm]. Nitrate transport via diffusion (extracellular to periplasm), encoded by SEED_fig_75687_3_peg_2817.
- Octanoate (n-C8:0) [extracellular space] ⇌ Octanoate (n-C8:0) [periplasm]. Octanoate transport via diffusion (extracellular to periplasm), no gene assigned.
- Ornithine [extracellular space] ⇌ Ornithine [periplasm]. Ornithine transport via diffusion (extracellular to periplasm), no gene assigned.
- Phosphate [extracellular space] ⇌ Phosphate [periplasm]. Phosphate transport via diffusion (extracellular to periplasm), encoded by SEED_fig_75687_3_peg_2817.
- Propionate (n-C3:0) [extracellular space] ⇌ Propionate (n-C3:0) [periplasm]. Propionate transport via diffusion, encoded by SEED_fig_75687_3_peg_2817.
- L-Prolinylglycine [extracellular space] ⇌ L-Prolinylglycine [periplasm]. L-Prolinylglycine transport via diffusion (extracellular to periplasm), no gene assigned.
- L-Proline [extracellular space] ⇌ L-Proline [periplasm]. L-proline transport via diffusion (extracellular to periplasm), no gene assigned.
- Putrescine [extracellular space] ⇌ Putrescine [periplasm]. Putrescine transport via diffusion (extracellular to periplasm), no gene assigned.
- Pyruvate [extracellular space] ⇌ Pyruvate [periplasm]. Pyruvate transport via diffusion (extracellular to periplasm), encoded by SEED_fig_75687_3_peg_2817.
- Raffinose [extracellular space] ⇌ Raffinose [periplasm]. Raffinose transport transport via diffusion extracellular to periplasm, encoded by SEED_fig_75687_3_peg_1241.
- D-Ribose [extracellular space] ⇌ D-Ribose [periplasm]. Ribose transport via diffusion (extracellular to periplasm), no gene assigned.
- Salicin [extracellular space] ⇌ Salicin [periplasm]. Salicin transport transport via diffusion extracellular to periplasm, encoded by SEED_fig_75687_3_peg_1241.
- L-Serine [extracellular space] ⇌ L-Serine [periplasm]. L-serine transport via diffusion (extracellular to periplasm), no gene assigned.
- Sulfite [extracellular space] ⇌ Sulfite [periplasm]. Sulfite transport via diffusion (extracellular to periplasm), encoded by SEED_fig_75687_3_peg_2817.
- Sulfate [extracellular space] ⇌ Sulfate [periplasm]. Sulfate transport via diffusion (extracellular to periplasm), encoded by SEED_fig_75687_3_peg_2817.
- Sucrose [extracellular space] ⇌ Sucrose [periplasm]. Sucrose transport transport via diffusion (extracellular to periplasm), no gene assigned.
- Taurine [extracellular space] ⇌ Taurine [periplasm]. Taurine transport via diffusion (extracellular to periplasm), encoded by SEED_fig_75687_3_peg_2817.
- Thiamin [extracellular space] ⇌ Thiamin [periplasm]. Thiamine transport via diffusion (extracellular to periplasm), no gene assigned.
- Trehalose [extracellular space] ⇌ Trehalose [periplasm]. Trehalose transport via diffusion (extracellular to periplasm), no gene assigned.
- Thiosulfate [extracellular space] ⇌ Thiosulfate [periplasm]. Thiosulfate transport via diffusion (extracellular to periplasm), encoded by SEED_fig_75687_3_peg_2817.
- Tetracycline [extracellular space] ⇌ Tetracycline [periplasm]. Tetracycline transport via diffusion (extracellular to periplasm), no gene assigned.
- Uracil [extracellular space] ⇌ Uracil [periplasm]. Uracil transport via diffusion (extracellular to periplasm), no gene assigned.
- L-Valine [extracellular space] ⇌ L-Valine [periplasm]. L-valine transport via diffusion (extracellular to periplasm), encoded by SEED_fig_75687_3_peg_2817.
- D-Xylose [extracellular space] ⇌ D-Xylose [periplasm]. D-xylose transport via diffusion (extracellular to periplasm), no gene assigned.
- Zinc [extracellular space] ⇌ Zinc [periplasm]. Zinc (Zn+2) transport via diffusion (extracellular to periplasm), encoded by SEED_fig_75687_3_peg_2817.

Genes: SEED_fig_75687_3_peg_1241, SEED_fig_75687_3_peg_2817, SEED_fig_75687_3_peg_2047, SEED_fig_75687_3_peg_2522